A KEGG organism pathway
Organism: Brachybacterium sp. P6-10-X1 (Prokaryotes > Bacteria > Actinomycetota > Brachybacterium)
The steps and any description are KEGG's general ones. This genome's genes are matched to them by orthology.
Only part of this genome's gene assignments is listed here.

Reactions:
- Perillyl aldehyde => Perillic acid. Perillyl aldehyde + H2O + NAD+ <=> Perillic acid + NADH + H+ (R06366, EC 1.2.1.3). Catalysed by aldehyde dehydrogenase (NAD+): BH708_14650.

Name of this pathway: Limonene and pinene degradation - Brachybacterium sp. P6-10-X1
KEGG pathway brx00903
Class: Metabolism > Metabolism of terpenoids and polyketides
